Male whole body metabolic reconstruction, Harvetta. (Digital-Metabolic-Twin-Centre/gpuGEM): Transport, extracellular (part 83 of 94)
Organism: Homo sapiens
17797 reactions and 281 genes.

- Sodium [extracellular space] ⇌ Sodium [cytosol]. Sodium Transport (Uniport), encoded by SLC5A3 or SLC5A1 or SLC5A5. MetaNetX MNXR101804.
- Phytanic acid [extracellular space] ⇌ Phytanic acid [cytosol]. Fatty Acid Transport via Diffusion, no gene assigned. MetaNetX MNXR102660.
- Liothyronine [extracellular space] ⇌ Liothyronine [cytosol]. T3 Transport via Facilitated Diffusion, encoded by SLC16A2. MetaNetX MNXR104939.
- Testosterone [extracellular space] ⇌ Testosterone [cytosol]. Testosterone Transport, no gene assigned. MetaNetX MNXR104959.
- ATP [cytosol] + CoA [cytosol] + R Total [extracellular space] → AMP [cytosol] + Pyrophosphate [cytosol] + R Total Coenzyme A [cytosol]. Uptake of Rtotal, encoded by SLC27A4. MetaNetX MNXR104109.
- 5(S)-Hydroperoxyeicosatetraenoic acid [cytosol] ⇌ 5(S)-Hydroperoxyeicosatetraenoic acid [extracellular space]. "Transport of 5(S)-HPETE, Diffusion", no gene assigned.
- "N6,N6,N6-Trimethyl-L-lysine" [cytosol] ⇌ "N6,N6,N6-Trimethyl-L-lysine" [extracellular space]. "Transport of N6, N6, N6-Trimethyl-L-Lysine, Diffusion", no gene assigned.
- Retinal [cytosol] ⇌ Retinal [extracellular space]. Transport of Retinal, no gene assigned.
- L-Palmitoylcarnitine [extracellular space] ⇌ L-Palmitoylcarnitine [cytosol]. Transport of L-Palmitoylcarnitine, no gene assigned.
- O-Octadecanoyl-R-Carnitine [extracellular space] ⇌ O-Octadecanoyl-R-Carnitine [cytosol]. Transport of O-Octadecanoyl-R-Carnitine, no gene assigned.
- Ethanolamine [extracellular space] ⇌ Ethanolamine [cytosol]. "Ethanolamine Transport via Diffusion, Extracellular", no gene assigned. MetaNetX MNXR97974.
- N-Acetylgalactosamine [cytosol] → N-Acetylgalactosamine [extracellular space]. N-Acetylgalactosamine Export, no gene assigned.
- De-Fuc Form Of Pa6 (Wo Peptide Linkage) [extracellular space] ⇌ De-Fuc Form Of Pa6 (Wo Peptide Linkage) [cytosol]. "De-Fuc Form of Pa6 (W/O Peptide Linkage) Transport, Lysosome to Extracellular", no gene assigned.
- Ammonia [extracellular space] ⇌ Ammonia [cytosol]. Transport of Ammonium ion (EC 3.2.1.18), no gene assigned. MetaNetX MNXR82602.
- Pyridoxine [extracellular space] ⇌ Pyridoxine [cytosol]. Transport of Pyridoxine via Diffusion, no gene assigned. MetaNetX MNXR103364.
- H2O [cytosol] + ATP [cytosol] + "1-Eicosadienoylglycerophosphocholine (Delta 11,14)" [cytosol] → Hydrogen Ion [cytosol] + ADP [cytosol] + Phosphate [cytosol] + "1-Eicosadienoylglycerophosphocholine (Delta 11,14)" [extracellular space]. "Transport of 1-Eicosadienoylglycerophosphocholine (Delta 11, 14)", encoded by ABCB4 or ABCA1 or ATP8B1 or ATP8B2 or ATP10A.
- Ecgonine methyl ester [cytosol] ⇌ Ecgonine methyl ester [extracellular space]. "Transport of Succinic Semialdehyde, Extracellular Space", no gene assigned.
- Sodium [extracellular space] + Iodotyrosine [cytosol] ⇌ Sodium [cytosol] + Iodotyrosine [extracellular space]. Transport of 3-Iodo-L-Tyrosine, no gene assigned.
- Sodium [extracellular space] + "3,5-Diiodo-L-tyrosine" [cytosol] ⇌ Sodium [cytosol] + "3,5-Diiodo-L-tyrosine" [extracellular space]. "Transport of 3, 5-Diiodo-L-Tyrosine", no gene assigned.
- D-Xylulose [cytosol] ⇌ D-Xylulose [extracellular space]. Assumed Passive Diffusion into Extracellular Space, no gene assigned.
- H2O [cytosol] + ATP [cytosol] + Pristanic acid [cytosol] → Hydrogen Ion [cytosol] + ADP [cytosol] + Phosphate [cytosol] + Pristanic acid [extracellular space]. Transport (ATP-Dependent) into Extracellular Space, no gene assigned.
- Cocaine [extracellular space] ⇌ Cocaine [cytosol]. Transport of Cocaine, no gene assigned.
- H2O [compartment l] + ATP [compartment l] + Sphingomyelin [extracellular space] → Phosphate [compartment l] + Hydrogen Ion [compartment l] + Sphingomyelin [compartment l] + ADP [compartment l]. Endocytosis of Sphingomyelin, no gene assigned.
- 2 Sodium [extracellular space] + D-Glucose [extracellular space] → 2 Sodium [cytosol] + D-Glucose [cytosol]. HMR_8884, encoded by SLC5A1.
- H2O [cytosol] + ATP [cytosol] + 5-Hydroxy-L-tryptophan [cytosol] → Hydrogen Ion [cytosol] + ADP [cytosol] + Phosphate [cytosol] + 5-Hydroxy-L-tryptophan [extracellular space]. 5-Hydroxy-L-Tryptophan Secretion via Secretory Vesicle (ATP Driven) (EC 1.13.11.52), encoded by SLC18A1 or SLC18A2.
- Benzoic acid [cytosol] ⇌ Benzoic acid [extracellular space]. Benzoate Transport (Diffusion), no gene assigned. MetaNetX MNXR96370.
- Sodium [extracellular space] + Choline [extracellular space] ⇌ Sodium [cytosol] + Choline [cytosol]. "Choline, Sodium Symport", encoded by SLC5A7. MetaNetX MNXR96707.
- Deoxyadenosine [extracellular space] ⇌ Deoxyadenosine [cytosol]. Deoxyadenosine Transport via Diffusion, encoded by SLC29A2. MetaNetX MNXR97081.
- Diglyceride [extracellular space] ⇌ Diglyceride [cytosol]. Diacylglycerol Transport, no gene assigned. MetaNetX MNXR97133.
- "8,11,14-Eicosatrienoic acid" [extracellular space] ⇌ "8,11,14-Eicosatrienoic acid" [cytosol]. Fatty Acid Transport via Diffusion, encoded by SLC27A5. MetaNetX MNXR97504.
- Glucosamine [extracellular space] ⇌ Glucosamine [cytosol]. Glucosamine Transport (Uniport), encoded by SLC2A1 or SLC2A4 or SLC2A2. MetaNetX MNXR100035.
- Heptadecanoic acid [extracellular space] ⇌ Heptadecanoic acid [cytosol]. Fatty Acid Transport via Diffusion, no gene assigned. MetaNetX MNXR100688.
- D-Mannose [extracellular space] ⇌ D-Mannose [cytosol]. Mannose Transport (Uniport), encoded by SLC2A1 or SLC2A3 or SLC2A2. MetaNetX MNXR101402.
- Phytanic acid [extracellular space] ⇌ Phytanic acid [cytosol]. Fatty Acid Transport via Diffusion, no gene assigned. MetaNetX MNXR102660.
- L-Alanine [extracellular space] ⇌ L-Alanine [cytosol]. Transport of Alanine via Pat4, encoded by SLC36A4.
- Sodium [cytosol] + Tetradecenoylcarnitine [cytosol] ⇌ Sodium [extracellular space] + Tetradecenoylcarnitine [extracellular space]. "Transport of Tetradecanoyl Carnitine, Sodium Symport", no gene assigned.
- Sodium [cytosol] + 4-Trimethylammoniobutanoic acid [cytosol] ⇌ Sodium [extracellular space] + 4-Trimethylammoniobutanoic acid [extracellular space]. "Transport of 4- (Trimethylammonio)Butanoate, Sodium Symport", no gene assigned.
- Galactitol [cytosol] ⇌ Galactitol [extracellular space]. Transport of Galactitol, no gene assigned.
- Glyceric acid [cytosol] ⇌ Glyceric acid [extracellular space]. "Transport of D-Glycerate, Diffusion", no gene assigned.
- H2O [cytosol] + ATP [cytosol] + Lathosterol [cytosol] → Hydrogen Ion [cytosol] + ADP [cytosol] + Phosphate [cytosol] + Lathosterol [extracellular space]. "Transport of Lathosterol, Energy Dependant", no gene assigned.
- "N6,N6,N6-Trimethyl-L-lysine" [cytosol] ⇌ "N6,N6,N6-Trimethyl-L-lysine" [extracellular space]. "Transport of N6, N6, N6-Trimethyl-L-Lysine, Diffusion", no gene assigned.
- 4a-Carbinolamine tetrahydrobiopterin [cytosol] ⇌ 4a-Carbinolamine tetrahydrobiopterin [extracellular space]. "Transport of 6,7-Dihydrobiopterin", no gene assigned.
- N-Acetylgalactosamine [cytosol] → N-Acetylgalactosamine [extracellular space]. N-Acetylgalactosamine Export, no gene assigned.
- De-Fuc Form Of Pa6 (Wo Peptide Linkage) [extracellular space] ⇌ De-Fuc Form Of Pa6 (Wo Peptide Linkage) [cytosol]. "De-Fuc Form of Pa6 (W/O Peptide Linkage) Transport, Lysosome to Extracellular", no gene assigned.
- Pyridoxamine [extracellular space] ⇌ Pyridoxamine [cytosol]. Transport of Pyridoxamine via Diffusion, no gene assigned. MetaNetX MNXR103358.
- 2-Methyl-3-Hydroxy-Valerate [cytosol] → 2-Methyl-3-Hydroxy-Valerate [extracellular space]. Transport of 2-Methyl-3-Hydroxy-Valerate, no gene assigned.
- "Sm (D18:1/20:0), Sphingomyelin" [cytosol] → "Sm (D18:1/20:0), Sphingomyelin" [extracellular space]. Transport of Sphingomyelin (D18:1/20:0), no gene assigned.
- H2O [cytosol] + ATP [cytosol] + Trans-Delta-2-Heptadecanoic Acid [cytosol] → Hydrogen Ion [cytosol] + ADP [cytosol] + Phosphate [cytosol] + Trans-Delta-2-Heptadecanoic Acid [extracellular space]. "Transport of Trans-Delta-2-Heptadecanoic Acid, Extracellular", no gene assigned.
- Ecgonine methyl ester [cytosol] ⇌ Ecgonine methyl ester [extracellular space]. "Transport of Succinic Semialdehyde, Extracellular Space", no gene assigned.
- D-Xylulose [cytosol] ⇌ D-Xylulose [extracellular space]. Assumed Passive Diffusion into Extracellular Space, no gene assigned.
- H2O [cytosol] + ATP [cytosol] + Pristanic acid [cytosol] → Hydrogen Ion [cytosol] + ADP [cytosol] + Phosphate [cytosol] + Pristanic acid [extracellular space]. Transport (ATP-Dependent) into Extracellular Space, no gene assigned.
- Cocaine [extracellular space] ⇌ Cocaine [cytosol]. Transport of Cocaine, no gene assigned.
- H2O [cytosol] + ATP [cytosol] + Dopamine glucuronide [cytosol] → Hydrogen Ion [cytosol] + ADP [cytosol] + Phosphate [cytosol] + Dopamine glucuronide [extracellular space]. Dopamine 4-O-Glucuronide Transport, encoded by ABCC1.
- Norsalsolinol [cytosol] ⇌ Norsalsolinol [extracellular space]. "Transport of 6, 7-Dihydroxy-1, 2, 3, 4-Tetrahydroisoquinoline", no gene assigned.
- "3,4-Dihydroxyphenylglycol" [cytosol] ⇌ "3,4-Dihydroxyphenylglycol" [extracellular space]. "3, 4-Dihydroxyphenylethyleneglycol Transport (Diffusion)", no gene assigned. MetaNetX MNXR94834.
- Benzoic acid [cytosol] ⇌ Benzoic acid [extracellular space]. Benzoate Transport (Diffusion), no gene assigned. MetaNetX MNXR96370.
- B-Carotene [extracellular space] ⇌ B-Carotene [cytosol]. Beta-Carotene Transport via Diffusion, no gene assigned. MetaNetX MNXR96450.
- Leukotriene D4 [extracellular space] ⇌ Leukotriene D4 [cytosol]. Transport of Leukotriene D4, no gene assigned. MetaNetX MNXR101047.
- Phytanic acid [extracellular space] ⇌ Phytanic acid [cytosol]. Fatty Acid Transport via Diffusion, no gene assigned. MetaNetX MNXR102660.
- Sodium [extracellular space] + L-Threonine [extracellular space] → Sodium [cytosol] + L-Threonine [cytosol]. L-Threonine via Sodium Symport, encoded by SLC6A14 or SLC38A1 or SLC38A2 or (SLC6A19 and CLTRN) or (SLC6A19 and ACE2). MetaNetX MNXR104842.
- Uracil [extracellular space] ⇌ Uracil [cytosol]. Uracil Transport via Faciliated Diffusion, encoded by SLC29A2. MetaNetX MNXR105147.
- Cholesterol Ester [extracellular space] ⇌ Cholesterol Ester [cytosol]. Cholesterol Ester Transporter, no gene assigned. MetaNetX MNXR105236.
- H2O [cytosol] + ATP [cytosol] + 2 Sodium [extracellular space] + Ascorbic acid [extracellular space] → Hydrogen Ion [cytosol] + ADP [cytosol] + Phosphate [cytosol] + 2 Sodium [cytosol] + Ascorbic acid [cytosol]. Transport of L-Ascorbate by Svct1 Or Svct2 Transporter, encoded by SLC23A1 or SLC23A2. MetaNetX MNXR96046.
- H2O [cytosol] + ATP [cytosol] + 2 Sodium [extracellular space] + D-Galactose [extracellular space] → Hydrogen Ion [cytosol] + ADP [cytosol] + Phosphate [cytosol] + 2 Sodium [cytosol] + D-Galactose [cytosol]. Transport of D-Galactose from Extracellular Space to Cytosol of Mucosal Cells in Small Intestine, encoded by SLC5A1. MetaNetX MNXR100011.
- ATP [cytosol] + CoA [cytosol] + Stearic acid [extracellular space] → AMP [cytosol] + Pyrophosphate [cytosol] + Stearoyl-CoA [cytosol]. Uptake of Octadecanoate (N-C18:0) (EC 6.2.1.3), no gene assigned. MetaNetX MNXR102141.
- ATP [cytosol] + CoA [cytosol] + R Total [extracellular space] → AMP [cytosol] + Pyrophosphate [cytosol] + R Total Coenzyme A [cytosol]. Uptake of Rtotal, encoded by SLC27A4. MetaNetX MNXR104109.
- Ketoleucine [extracellular space] ⇌ Ketoleucine [cytosol]. Transport of 4-Methyl-2-Oxopentanoate, no gene assigned. MetaNetX MNXR95035.
- L-Malic acid [extracellular space] ⇌ L-Malic acid [cytosol]. Transport of L-Malate, no gene assigned.
- Phosphorylcholine [extracellular space] ⇌ Phosphorylcholine [cytosol]. Transport of Choline Phosphate, no gene assigned.
- Xanthylic acid [extracellular space] ⇌ Xanthylic acid [cytosol]. Transport of XMP, no gene assigned.
- Sodium [cytosol] + Dihydrouracil [cytosol] ⇌ Sodium [extracellular space] + Dihydrouracil [extracellular space]. "Transport of 5, 6-Dihydrouracil, Sodium Symport ", no gene assigned.
- 6-Keto-prostaglandin F1a [endoplasmic reticulum] ⇌ 6-Keto-prostaglandin F1a [cytosol]. "Transport of 6-Oxo-Prostaglandin F1Alpha, Intracellular", no gene assigned.
- "N6,N6,N6-Trimethyl-L-lysine" [cytosol] ⇌ "N6,N6,N6-Trimethyl-L-lysine" [extracellular space]. "Transport of N6, N6, N6-Trimethyl-L-Lysine, Diffusion", no gene assigned.
- Retinal [cytosol] ⇌ Retinal [extracellular space]. Transport of Retinal, no gene assigned.
- Oleoylcarnitine [extracellular space] ⇌ Oleoylcarnitine [cytosol]. Transport of L-Oleoylcarnitine, no gene assigned.
- Epinephrine [extracellular space] ⇌ Epinephrine [cytosol]. "Adrenaline (Epinephrine) Transport, Uniport", no gene assigned. MetaNetX MNXR95489.
- Homocysteine [cytosol] ⇌ Homocysteine [extracellular space]. "Homocysteine Transport, Extracellular", no gene assigned. MetaNetX MNXR100580.
- De-Fuc Form Of Pa6 (Wo Peptide Linkage) [extracellular space] ⇌ De-Fuc Form Of Pa6 (Wo Peptide Linkage) [cytosol]. "De-Fuc Form of Pa6 (W/O Peptide Linkage) Transport, Lysosome to Extracellular", no gene assigned.
- "Phosphorylase-Limit Dextrin (Glycogenin-1,6{4[1,4-Glc], 4[1,4-Glc]})" [extracellular space] ⇌ "Phosphorylase-Limit Dextrin (Glycogenin-1,6{4[1,4-Glc], 4[1,4-Glc]})" [cytosol]. Transport of Phosphorylase-Limit Dextrin, no gene assigned.
- Pyridoxamine [extracellular space] ⇌ Pyridoxamine [cytosol]. Transport of Pyridoxamine via Diffusion, no gene assigned. MetaNetX MNXR103358.
- Acetaldehyde [extracellular space] ⇌ Acetaldehyde [cytosol]. Acetaldehyde Reversible Transport, no gene assigned. MetaNetX MNXR95212.
- H2O [cytosol] + ATP [cytosol] + 1-Palmitoylglycerophosphocholine [cytosol] → Hydrogen Ion [cytosol] + ADP [cytosol] + Phosphate [cytosol] + 1-Palmitoylglycerophosphocholine [extracellular space]. Transport of 1-Palmitoylglycerophosphocholine, encoded by ABCB4 or ABCA1 or ATP8B1 or ATP8B2 or ATP10A.
- "Sm (D18:1/20:0), Sphingomyelin" [cytosol] → "Sm (D18:1/20:0), Sphingomyelin" [extracellular space]. Transport of Sphingomyelin (D18:1/20:0), no gene assigned.
- Dihydrobiopterin [extracellular space] ⇌ Dihydrobiopterin [cytosol]. Transport by Ent1/Ent2 into Extracellular Space, encoded by SLC29A2 or SLC29A1.
- Ecgonine methyl ester [cytosol] ⇌ Ecgonine methyl ester [extracellular space]. "Transport of Succinic Semialdehyde, Extracellular Space", no gene assigned.
- D-Xylulose [cytosol] ⇌ D-Xylulose [extracellular space]. Assumed Passive Diffusion into Extracellular Space, no gene assigned.
- H2O [cytosol] + ATP [cytosol] + Pristanic acid [cytosol] → Hydrogen Ion [cytosol] + ADP [cytosol] + Phosphate [cytosol] + Pristanic acid [extracellular space]. Transport (ATP-Dependent) into Extracellular Space, no gene assigned.
- Cocaine [extracellular space] ⇌ Cocaine [cytosol]. Transport of Cocaine, no gene assigned.
- Norsalsolinol [cytosol] ⇌ Norsalsolinol [extracellular space]. "Transport of 6, 7-Dihydroxy-1, 2, 3, 4-Tetrahydroisoquinoline", no gene assigned.
- Ganglioside GA1 (d18:1/12:0) [extracellular space] → Ganglioside GA1 (d18:1/12:0) [compartment l]. Ganglioside Ga1 (Asialo Gm1) Endocytosis, no gene assigned.
- Androsterone [extracellular space] ⇌ Androsterone [cytosol]. Androsterone Transport, no gene assigned. MetaNetX MNXR95838.
- Benzoic acid [cytosol] ⇌ Benzoic acid [extracellular space]. Benzoate Transport (Diffusion), no gene assigned. MetaNetX MNXR96370.
- Choline [extracellular space] ⇌ Choline [cytosol]. Choline Uniport, encoded by SLC22A2 or SLC22A5 or SLC22A2. MetaNetX MNXR96693.
- Dehydroascorbic acid [extracellular space] ⇌ Dehydroascorbic acid [cytosol]. Dehydroascorbate Transport (Uniport), encoded by SLC2A3 or SLC2A1 or SLC2A4. MetaNetX MNXR97356.
- (Gal)3 (Glc)1 (GlcNac)1 (LFuc)2 (Cer)1 [extracellular space] ⇌ (Gal)3 (Glc)1 (GlcNac)1 (LFuc)2 (Cer)1 [cytosol]. Blood Group Intracellular Transport, no gene assigned. MetaNetX MNXR99698.
- Phytanic acid [extracellular space] ⇌ Phytanic acid [cytosol]. Fatty Acid Transport via Diffusion, no gene assigned. MetaNetX MNXR102660.
- Phosphatidylserine [extracellular space] ⇌ Phosphatidylserine [cytosol]. Transport of Phosphatidylserine, no gene assigned. MetaNetX MNXR103316.
- D-Ribose [extracellular space] ⇌ D-Ribose [cytosol]. Ribose Transport via Diffusion, no gene assigned. MetaNetX MNXR104036.
- Stearidonic acid [extracellular space] ⇌ Stearidonic acid [cytosol]. Fatty Acid Transport via Diffusion, no gene assigned. MetaNetX MNXR104604.
- H2O [cytosol] + Thiamine monophosphate [extracellular space] ⇌ H2O [extracellular space] + Thiamine monophosphate [cytosol]. Thiamine Monophosphate Transport in via Anion Antiport, encoded by SLC19A1 or SLC19A1.
- Cholesterol Ester [extracellular space] ⇌ Cholesterol Ester [cytosol]. Cholesterol Ester Transporter, no gene assigned. MetaNetX MNXR105236.
- Pyridoxal 5'-phosphate [extracellular space] ⇌ Pyridoxal 5'-phosphate [cytosol]. Diffusion, no gene assigned. MetaNetX MNXR103359.
- H2O [cytosol] + ATP [cytosol] + Glutathione [cytosol] → Hydrogen Ion [cytosol] + ADP [cytosol] + Phosphate [cytosol] + Glutathione [extracellular space]. ATP-Binding Cassette (ABC) Tcdb:3.A.1.208.15, encoded by ABCC5. MetaNetX MNXR100447.
- Phosphatidylcholine [cytosol] → Phosphatidylcholine [extracellular space]. Transport of Phosphatidylcholine, no gene assigned.
- H2O + Cholesterol Ester → Hydrogen Ion + Cholesterol + R Total in the extracellular space. Hydrolysis of Cholesterol Ester by Cholesterol Esterase, encoded by LIPA.
- R Total [extracellular space] ⇌ R Total [cytosol]. Rtotal Transport, no gene assigned. MetaNetX MNXR104110.
- Cholesterol [extracellular space] ⇌ Cholesterol [cytosol]. Vesicular Transport, no gene assigned.
- H2O [cytosol] + ATP [cytosol] + Cholesterol [cytosol] → Hydrogen Ion [cytosol] + ADP [cytosol] + Phosphate [cytosol] + Cholesterol [extracellular space]. Cholesterol Efflux (ATP Depedent), encoded by STARD3. MetaNetX MNXR96713.
- Guanidoacetic acid [extracellular space] ⇌ Guanidoacetic acid [cytosol]. Transport of Guanidinoacetic Acid, no gene assigned.
- Glycerophosphocholine [extracellular space] ⇌ Glycerophosphocholine [cytosol]. Transport of Glycerophosphocholine, no gene assigned. MetaNetX MNXR2436.
- Aminoadipic acid [extracellular space] ⇌ Aminoadipic acid [cytosol]. Transport of L-2-Aminoadipate, no gene assigned.
- Sodium [cytosol] + Tetradecenoylcarnitine [cytosol] ⇌ Sodium [extracellular space] + Tetradecenoylcarnitine [extracellular space]. "Transport of Tetradecanoyl Carnitine, Sodium Symport", no gene assigned.
- Mevalonic acid [cytosol] ⇌ Mevalonic acid [extracellular space]. Transport of (R)-Mevalonate, no gene assigned.
- "N6,N6,N6-Trimethyl-L-lysine" [cytosol] ⇌ "N6,N6,N6-Trimethyl-L-lysine" [extracellular space]. "Transport of N6, N6, N6-Trimethyl-L-Lysine, Diffusion", no gene assigned.
- Maltotetraose [extracellular space] ⇌ Maltotetraose [cytosol]. "Transport of Maltotetraose, Reversible", no gene assigned.
- L-Homocystine [cytosol] ⇌ L-Homocystine [extracellular space]. Transport of Homocystine, no gene assigned.
- Homocysteine [cytosol] ⇌ Homocysteine [extracellular space]. "Homocysteine Transport, Extracellular", no gene assigned. MetaNetX MNXR100580.
- H2O [cytosol] + ATP [cytosol] + "3 alpha,7 alpha,26-Trihydroxy-5beta-cholestane" [cytosol] → Hydrogen Ion [cytosol] + ADP [cytosol] + Phosphate [cytosol] + "3 alpha,7 alpha,26-Trihydroxy-5beta-cholestane" [extracellular space]. "Transport of 5Beta-Cholestane-3Alpha, 7Alpha, 26-Triol, Active Transport", encoded by ABCB11 or ABCC3 or ABCC11.
- Sodium [cytosol] + "3 alpha,7 alpha,26-Trihydroxy-5beta-cholestane" [cytosol] ⇌ Sodium [extracellular space] + "3 alpha,7 alpha,26-Trihydroxy-5beta-cholestane" [extracellular space]. "Transport of 5Beta-Cholestane-3Alpha, 7Alpha, 26-Triol, Sodium Symport", encoded by SLC10A1.
- Ammonia [extracellular space] ⇌ Ammonia [cytosol]. Transport of Ammonium ion (EC 3.2.1.18), no gene assigned. MetaNetX MNXR82602.
- Acetaldehyde [extracellular space] ⇌ Acetaldehyde [cytosol]. Acetaldehyde Reversible Transport, no gene assigned. MetaNetX MNXR95212.
- 2-Methyl-3-Hydroxy-Valerate [cytosol] → 2-Methyl-3-Hydroxy-Valerate [extracellular space]. Transport of 2-Methyl-3-Hydroxy-Valerate, no gene assigned.
- H2O [cytosol] + ATP [cytosol] + 1-Pentadecanoylglycerophosphoethanolamine (C15:0 Pe) [cytosol] → Hydrogen Ion [cytosol] + ADP [cytosol] + Phosphate [cytosol] + 1-Pentadecanoylglycerophosphoethanolamine (C15:0 Pe) [extracellular space]. Transport of 1-Pentadecanoylglycerophosphoethanolamine (C15:0 Pe), encoded by ATP11A or ATP11C.
- "Sm (D18:0/25:0), Sphingomyelin" [cytosol] → "Sm (D18:0/25:0), Sphingomyelin" [extracellular space]. Transport of Sphingomyelin (D18:0/25:0), no gene assigned.
- Ecgonine methyl ester [cytosol] ⇌ Ecgonine methyl ester [extracellular space]. "Transport of Succinic Semialdehyde, Extracellular Space", no gene assigned.
- H2O [cytosol] + ATP [cytosol] + Pristanic acid [cytosol] → Hydrogen Ion [cytosol] + ADP [cytosol] + Phosphate [cytosol] + Pristanic acid [extracellular space]. Transport (ATP-Dependent) into Extracellular Space, no gene assigned.
- Cocaine [extracellular space] ⇌ Cocaine [cytosol]. Transport of Cocaine, no gene assigned.
- H2O [cytosol] + ATP [cytosol] + 5-S-Glutathionyl-L-Dopa [cytosol] → Hydrogen Ion [cytosol] + ADP [cytosol] + Phosphate [cytosol] + 5-S-Glutathionyl-L-Dopa [extracellular space]. Transport of 5-S-Glutathionyl-L-Dopa, encoded by RALBP1 or ABCC1.
- 5-S-Cysteinyldopa [cytosol] ⇌ 5-S-Cysteinyldopa [extracellular space]. Transport of 5-S-Cysteinyldopa, no gene assigned.
- H2O [cytosol] + 5-Methyltetrahydrofolic acid [extracellular space] ⇌ H2O [extracellular space] + 5-Methyltetrahydrofolic acid [cytosol]. 5-Methyltetrahydrofolate Transport via Anion Exchange, encoded by SLC19A1 or SLC19A1. MetaNetX MNXR95089.
- Benzoic acid [cytosol] ⇌ Benzoic acid [extracellular space]. Benzoate Transport (Diffusion), no gene assigned. MetaNetX MNXR96370.
- Choline [extracellular space] ⇌ Choline [cytosol]. Choline Uniport, encoded by SLC22A2 or SLC22A5 or SLC22A2. MetaNetX MNXR96693.
- Cortisol [extracellular space] ⇌ Cortisol [cytosol]. Cortisol Transport, no gene assigned. MetaNetX MNXR96917.
- Diglyceride [extracellular space] ⇌ Diglyceride [cytosol]. Diacylglycerol Transport, no gene assigned. MetaNetX MNXR97133.
- Deoxyribose [cytosol] ⇌ Deoxyribose [extracellular space]. Transport of Deoxyribose via Diffusion, no gene assigned. MetaNetX MNXR97783.
- "Cis-8,11,14,17-Eicosatetraenoic acid" [extracellular space] ⇌ "Cis-8,11,14,17-Eicosatetraenoic acid" [cytosol]. Transport of Omega-3-Arachidonic Acid (Diffusion), no gene assigned. MetaNetX MNXR97912.
- Oleic acid [extracellular space] ⇌ Oleic acid [cytosol]. Fatty Acid Transport via Diffusion, encoded by SLC27A5. MetaNetX MNXR69581.
- Phytanic acid [extracellular space] ⇌ Phytanic acid [cytosol]. Fatty Acid Transport via Diffusion, no gene assigned. MetaNetX MNXR102660.
- R Total 2 Position [extracellular space] ⇌ R Total 2 Position [cytosol]. Rtotal2 Transport, no gene assigned. MetaNetX MNXR104102.
- Stearidonic acid [extracellular space] ⇌ Stearidonic acid [cytosol]. Fatty Acid Transport via Diffusion, no gene assigned. MetaNetX MNXR104604.
- Pyridoxal 5'-phosphate [extracellular space] ⇌ Pyridoxal 5'-phosphate [cytosol]. Diffusion, no gene assigned. MetaNetX MNXR103359.
- Xanthurenic acid [cytosol] ⇌ Xanthurenic acid [extracellular space]. Transport Reaction, no gene assigned. MetaNetX MNXR105432.
- H2O [cytosol] + ATP [cytosol] + 2 Sodium [extracellular space] + Ascorbic acid [extracellular space] → Hydrogen Ion [cytosol] + ADP [cytosol] + Phosphate [cytosol] + 2 Sodium [cytosol] + Ascorbic acid [cytosol]. Transport of L-Ascorbate by Svct1 Or Svct2 Transporter, encoded by SLC23A1 or SLC23A2. MetaNetX MNXR96046.
- ATP [cytosol] + CoA [cytosol] + Palmitic acid [extracellular space] → AMP [cytosol] + Pyrophosphate [cytosol] + Palmityl-CoA [cytosol]. Transport of Hexadecanoate (EC 6.2.1.3), encoded by SLC27A4. MetaNetX MNXR102341.
- Ubiquinone-1 [extracellular space] ⇌ Ubiquinone-1 [cytosol]. Transport of Q10, no gene assigned. MetaNetX MNXR97066.
- Aminoadipic acid [extracellular space] ⇌ Aminoadipic acid [cytosol]. Transport of L-2-Aminoadipate, no gene assigned.
- Xanthylic acid [extracellular space] ⇌ Xanthylic acid [cytosol]. Transport of XMP, no gene assigned.
- Nicotinic acid mononucleotide [extracellular space] ⇌ Nicotinic acid mononucleotide [cytosol]. Transport of Nicotinate D-Ribonucleotide, no gene assigned.
- H2O [cytosol] + ATP [cytosol] + Heme [cytosol] → Hydrogen Ion [cytosol] + ADP [cytosol] + Phosphate [cytosol] + Heme [extracellular space]. Heme Transport by ABCg2, encoded by ABCG2.
- 5(S)-Hydroperoxyeicosatetraenoic acid [cytosol] ⇌ 5(S)-Hydroperoxyeicosatetraenoic acid [extracellular space]. "Transport of 5(S)-HPETE, Diffusion", no gene assigned.
- H2O [cytosol] + ATP [cytosol] + "9,10-Epoxyoctadecenoic acid" [cytosol] → Hydrogen Ion [cytosol] + ADP [cytosol] + Phosphate [cytosol] + "9,10-Epoxyoctadecenoic acid" [extracellular space]. "Transport of 9 (10)-Epome, Active Transport", no gene assigned.
- Cortisone [cytosol] ⇌ Cortisone [extracellular space]. Extracellular Transport of Cortisone, no gene assigned.
- Glyceric acid [cytosol] ⇌ Glyceric acid [extracellular space]. "Transport of D-Glycerate, Diffusion", no gene assigned.
- H2O [cytosol] + ATP [cytosol] + Lathosterol [cytosol] → Hydrogen Ion [cytosol] + ADP [cytosol] + Phosphate [cytosol] + Lathosterol [extracellular space]. "Transport of Lathosterol, Energy Dependant", no gene assigned.
- "N6,N6,N6-Trimethyl-L-lysine" [cytosol] ⇌ "N6,N6,N6-Trimethyl-L-lysine" [extracellular space]. "Transport of N6, N6, N6-Trimethyl-L-Lysine, Diffusion", no gene assigned.
- Urocanic acid [cytosol] ⇌ Urocanic acid [extracellular space]. Transport of Urocanate, no gene assigned.
- Maltotetraose [extracellular space] ⇌ Maltotetraose [cytosol]. "Transport of Maltotetraose, Reversible", no gene assigned.
- 4a-Carbinolamine tetrahydrobiopterin [cytosol] ⇌ 4a-Carbinolamine tetrahydrobiopterin [extracellular space]. "Transport of 6,7-Dihydrobiopterin", no gene assigned.
- De-Fuc Form Of Pa6 (Wo Peptide Linkage) [extracellular space] ⇌ De-Fuc Form Of Pa6 (Wo Peptide Linkage) [cytosol]. "De-Fuc Form of Pa6 (W/O Peptide Linkage) Transport, Lysosome to Extracellular", no gene assigned.
- Hypoxanthine [extracellular space] ⇌ Hypoxanthine [cytosol]. Hypoxanthine Transport, encoded by SLC29A2. MetaNetX MNXR100749.
- H2O [cytosol] + ATP [cytosol] + "1-Eicosadienoylglycerophosphocholine (Delta 11,14)" [cytosol] → Hydrogen Ion [cytosol] + ADP [cytosol] + Phosphate [cytosol] + "1-Eicosadienoylglycerophosphocholine (Delta 11,14)" [extracellular space]. "Transport of 1-Eicosadienoylglycerophosphocholine (Delta 11, 14)", encoded by ABCB4 or ABCA1 or ATP8B1 or ATP8B2 or ATP10A.
- "Sm (D18:1/20:0), Sphingomyelin" [cytosol] → "Sm (D18:1/20:0), Sphingomyelin" [extracellular space]. Transport of Sphingomyelin (D18:1/20:0), no gene assigned.
- Sodium [extracellular space] + Selenomethionine [extracellular space] → Sodium [cytosol] + Selenomethionine [cytosol]. Transport in via Sodium Symport into Extracellular Space, encoded by SLC38A1 or SLC6A14 or SLC38A2 or SLC22A5 or (SLC6A19 and CLTRN) or (SLC6A19 and ACE2).
- Selenomethionine [extracellular space] ⇌ Selenomethionine [cytosol]. Assumed Passive Diffusion into Extracellular Space, no gene assigned.
- Ecgonine methyl ester [cytosol] ⇌ Ecgonine methyl ester [extracellular space]. "Transport of Succinic Semialdehyde, Extracellular Space", no gene assigned.
- S-Adenosylmethioninamine [cytosol] ⇌ S-Adenosylmethioninamine [extracellular space]. Assumed Passive Diffusion into Extracellular Space, no gene assigned.
- D-Xylulose [cytosol] ⇌ D-Xylulose [extracellular space]. Assumed Passive Diffusion into Extracellular Space, no gene assigned.
- Sphinganine [extracellular space] ⇌ Sphinganine [cytosol]. Passive Diffusion into Extracellular Space, no gene assigned.
- H2O [cytosol] + ATP [cytosol] + Pristanic acid [cytosol] → Hydrogen Ion [cytosol] + ADP [cytosol] + Phosphate [cytosol] + Pristanic acid [extracellular space]. Transport (ATP-Dependent) into Extracellular Space, no gene assigned.
- Cocaine [extracellular space] ⇌ Cocaine [cytosol]. Transport of Cocaine, no gene assigned.
- H2O [compartment l] + ATP [compartment l] + Sphingomyelin [extracellular space] → Hydrogen Ion [compartment l] + Phosphate [compartment l] + Sphingomyelin [compartment l] + ADP [compartment l]. Endocytosis of Sphingomyelin, no gene assigned.
- 2 Sodium [extracellular space] + D-Glucose [extracellular space] → 2 Sodium [cytosol] + D-Glucose [cytosol]. HMR_8884, encoded by SLC5A1.
- Alloxan [cytosol] ⇌ Alloxan [extracellular space]. HMR_9639 (EC 2.1.1.43), no gene assigned.
- H2O [cytosol] + 5-Methyltetrahydrofolic acid [extracellular space] ⇌ H2O [extracellular space] + 5-Methyltetrahydrofolic acid [cytosol]. 5-Methyltetrahydrofolate Transport via Anion Exchange, encoded by SLC19A1 or SLC19A1. MetaNetX MNXR95089.
- 5-Methyltetrahydrofolic acid [extracellular space] + Hydroxide [cytosol] ⇌ 5-Methyltetrahydrofolic acid [cytosol] + Hydroxide [extracellular space]. 5-Methyltetrahydrofolate Transport via Anion Antiport, no gene assigned.
- 20a-Dihydroprogesterone [extracellular space] + Hydroxide [cytosol] ⇌ 20a-Dihydroprogesterone [cytosol] + Hydroxide [extracellular space]. "Hydroxyprogesterone Transport, Antiport", encoded by SLC19A1.
- 4-Hydroxycinnamic acid [cytosol] + Hydroxide [extracellular space] ⇌ Hydroxide [cytosol] + 4-Hydroxycinnamic acid [extracellular space]. "Transport of Trans-4-Coumarate, Extracellular", encoded by SLC22A11.
- H2O [cytosol] + ATP [cytosol] + Sodium [extracellular space] + Biotin [extracellular space] → Hydrogen Ion [cytosol] + ADP [cytosol] + Phosphate [cytosol] + Sodium [cytosol] + Biotin [cytosol]. Biotin Transport via Sodium Symport, encoded by SLC5A6. MetaNetX MNXR96336.
- Benzoic acid [cytosol] ⇌ Benzoic acid [extracellular space]. Benzoate Transport (Diffusion), no gene assigned. MetaNetX MNXR96370.
- L-Histidine [extracellular space] → L-Histidine [cytosol]. L-Histidine Transport via Diffusion (Extracellular to Cytosol), encoded by SLC38A4. MetaNetX MNXR100649.
- Phytanic acid [extracellular space] ⇌ Phytanic acid [cytosol]. Fatty Acid Transport via Diffusion, no gene assigned. MetaNetX MNXR102660.
- Sodium [extracellular space] + L-Aspartic acid [extracellular space] → Sodium [cytosol] + L-Aspartic acid [cytosol]. Major Facilitator (Mfs) Tcdb:2.A.18.6.3, encoded by SLC38A3. MetaNetX MNXR96086.
- L-Aspartic acid [cytosol] → L-Aspartic acid [miB]. Breast_asp_L_DIFF(c)_[miB], no gene assigned.
- L-Aspartic acid [extracellular space] ⇌ L-Aspartic acid [cytosol]. Diffusion of Aspartate into Blood, no gene assigned. MetaNetX MNXR96107.
- Sodium [extracellular space] + Citrulline [cytosol] + L-Tyrosine [extracellular space] → Sodium [cytosol] + L-Tyrosine [cytosol] + Citrulline [extracellular space]. Y+Lat2 Utilized Transport, encoded by SLC7A6. MetaNetX MNXR105862.
- Phosphatidylcholine [cytosol] → Phosphatidylcholine [extracellular space]. Transport of Phosphatidylcholine, no gene assigned.
- QH2 [cytosol] ⇌ QH2 [extracellular space]. Transport of Ubiquinol into Lymph, no gene assigned. MetaNetX MNXR103390.
- "N6,N6,N6-Trimethyl-L-lysine" [cytosol] ⇌ "N6,N6,N6-Trimethyl-L-lysine" [extracellular space]. "Transport of N6, N6, N6-Trimethyl-L-Lysine, Diffusion", no gene assigned.
- Palmitoleoyl-Carnitine [extracellular space] ⇌ Palmitoleoyl-Carnitine [cytosol]. Transport of Palmitoleoyl-Carnitine, no gene assigned.
- Ethanolamine [extracellular space] ⇌ Ethanolamine [cytosol]. "Ethanolamine Transport via Diffusion, Extracellular", no gene assigned. MetaNetX MNXR97974.
- Ethanolamine [cytosol] → Ethanolamine [miB]. Breast_etha_DIFF(c)_[miB], no gene assigned.
- De-Fuc Form Of Pa6 (Wo Peptide Linkage) [extracellular space] ⇌ De-Fuc Form Of Pa6 (Wo Peptide Linkage) [cytosol]. "De-Fuc Form of Pa6 (W/O Peptide Linkage) Transport, Lysosome to Extracellular", no gene assigned.
- H2O [cytosol] + ATP [cytosol] + Sodium [extracellular space] + 20a-Dihydroprogesterone [extracellular space] → Hydrogen Ion [cytosol] + ADP [cytosol] + Phosphate [cytosol] + Sodium [cytosol] + 20a-Dihydroprogesterone [cytosol]. "Hydroxyprogesterone Transport, Active", no gene assigned.
- H2O [cytosol] + ATP [cytosol] + LysoPC(24:0) [cytosol] → Hydrogen Ion [cytosol] + ADP [cytosol] + Phosphate [cytosol] + LysoPC(24:0) [extracellular space]. "Transport of 1-Lignocericylglycerophosphocholine (24:0), Lysopc A C24", encoded by ABCB4 or ABCA1 or ATP8B1 or ATP8B2 or ATP10A.
- "Sm (D18:0/24:0), Sphingomyelin" [cytosol] → "Sm (D18:0/24:0), Sphingomyelin" [extracellular space]. Transport of Sphingomyelin (D18:0/24:0), no gene assigned.
- Dihydrobiopterin [extracellular space] ⇌ Dihydrobiopterin [cytosol]. Transport by Ent1/Ent2 into Extracellular Space, encoded by SLC29A2 or SLC29A1.
- "3,4-Dihydroxybenzeneacetic acid" [cytosol] ⇌ "3,4-Dihydroxybenzeneacetic acid" [extracellular space]. " (3, 4-Dihydroxyphenyl)Acetate (Dopac) Transport, Cytosol", encoded by SLC22A8 or SLC22A6.
- "3,4-Dihydroxymandelic acid" [cytosol] ⇌ "3,4-Dihydroxymandelic acid" [extracellular space]. "3, 4-Dihydroxymandelate Transport, Cytosol", encoded by SLC22A8 or SLC22A6.
- Ecgonine methyl ester [cytosol] ⇌ Ecgonine methyl ester [extracellular space]. "Transport of Succinic Semialdehyde, Extracellular Space", no gene assigned.
- Propylene glycol [cytosol] ⇌ Propylene glycol [extracellular space]. Assumed Passive Diffusion into Extracellular Space, no gene assigned.
- H2O [cytosol] + ATP [cytosol] + Pristanic acid [cytosol] → Hydrogen Ion [cytosol] + ADP [cytosol] + Phosphate [cytosol] + Pristanic acid [extracellular space]. Transport (ATP-Dependent) into Extracellular Space, no gene assigned.
- Cocaine [extracellular space] ⇌ Cocaine [cytosol]. Transport of Cocaine, no gene assigned.
- "1,2-Dehydrosalsolinol" [cytosol] ⇌ "1,2-Dehydrosalsolinol" [extracellular space]. "Transport of 6, 7-Dihydroxy-1, 2, 3, 4-Tetrahydroisoquinoline", no gene assigned.
- 2 Sodium [extracellular space] + D-Galactose [extracellular space] → 2 Sodium [cytosol] + D-Galactose [cytosol]. HMR_8877, encoded by SLC5A1.
- Benzoic acid [cytosol] ⇌ Benzoic acid [extracellular space]. Benzoate Transport (Diffusion), no gene assigned. MetaNetX MNXR96370.
- Diglyceride [extracellular space] ⇌ Diglyceride [cytosol]. Diacylglycerol Transport, no gene assigned. MetaNetX MNXR97133.
- "8,11,14-Eicosatrienoic acid" [extracellular space] ⇌ "8,11,14-Eicosatrienoic acid" [cytosol]. Fatty Acid Transport via Diffusion, encoded by SLC27A5. MetaNetX MNXR97504.
- Deoxyuridine [extracellular space] ⇌ Deoxyuridine [cytosol]. Transport of Deoxyuridine via Diffusion, encoded by SLC29A2. MetaNetX MNXR97819.
- D-Glucose [endoplasmic reticulum] → D-Glucose [extracellular space]. Glucose Transport via Membrane Vesicle, no gene assigned. MetaNetX MNXR100188.
- 2 Sodium [extracellular space] + D-Glucose [extracellular space] → 2 Sodium [cytosol] + D-Glucose [cytosol]. HMR_8884, encoded by SLC5A1.
- Linoleic acid [extracellular space] ⇌ Linoleic acid [cytosol]. Linoleic Acid (N-C18:2) Transport in via Diffusion, encoded by SLC27A5. MetaNetX MNXR101107.
- Phytanic acid [extracellular space] ⇌ Phytanic acid [cytosol]. Fatty Acid Transport via Diffusion, no gene assigned. MetaNetX MNXR102660.
- "6Z,9Z,12Z,15Z,18Z-Tetracosapentaenoic Acid" [extracellular space] ⇌ "6Z,9Z,12Z,15Z,18Z-Tetracosapentaenoic Acid" [cytosol]. Fatty Acid Transport via Diffusion, no gene assigned. MetaNetX MNXR104791.
- beta-Alanine [cytosol] ⇌ beta-Alanine [extracellular space]. Amino Acid Transporter Atb0+ Facilitated Diffusion, no gene assigned. MetaNetX MNXR95682.
- Hydrogen sulfide [cytosol] ⇌ Hydrogen sulfide [extracellular space]. Free Diffusion, no gene assigned. MetaNetX MNXR105404.
- Sodium [extracellular space] + Deoxyguanosine [extracellular space] → Sodium [cytosol] + Deoxyguanosine [cytosol]. Concentrative Nucleoside Transporter (Cnt) Tcdb:2.A.41.2.4, encoded by SLC28A2 or SLC28A3. MetaNetX MNXR105435.
- Cholesterol [extracellular space] ⇌ Cholesterol [cytosol]. Vesicular Transport, no gene assigned.
- Glutathione [cytosol] → Glutathione [extracellular space]. Utilized Transport (EC 1.8.1.9), no gene assigned.
- Ubiquinone-1 [extracellular space] ⇌ Ubiquinone-1 [cytosol]. Transport of Q10, no gene assigned. MetaNetX MNXR97066.
- L-Malic acid [extracellular space] ⇌ L-Malic acid [cytosol]. Transport of L-Malate, no gene assigned.
- Argininosuccinic acid [cytosol] → Argininosuccinic acid [extracellular space]. Transport of L-Arginosuccinic Acid, no gene assigned.
- Dihydrouracil [cytosol] ⇌ Dihydrouracil [extracellular space]. "Transport of 5, 6-Dihydrouracil, Diffusion", no gene assigned.
- Phosphate [extracellular space] + Methylmalonic acid [cytosol] ⇌ Phosphate [cytosol] + Methylmalonic acid [extracellular space]. "Transport of Methylmalonate, Antiport with Phsophate", no gene assigned.
- 4a-Carbinolamine tetrahydrobiopterin [cytosol] ⇌ 4a-Carbinolamine tetrahydrobiopterin [extracellular space]. "Transport of 6,7-Dihydrobiopterin", no gene assigned.
- "1-Docosatetraenoyglycerophosphoethanolamine (22:4, Delta 7, 10, 13, 16)" [extracellular space] ⇌ "1-Docosatetraenoyglycerophosphoethanolamine (22:4, Delta 7, 10, 13, 16)" [cytosol]. "Transport of 1-Docosatetraenoyglycerophosphoethanolamine (22:4, Delta 7, 10, 13, 16)", no gene assigned.
- Ethanolamine [extracellular space] ⇌ Ethanolamine [cytosol]. "Ethanolamine Transport via Diffusion, Extracellular", no gene assigned. MetaNetX MNXR97974.
- De-Fuc Form Of Pa6 (Wo Peptide Linkage) [extracellular space] ⇌ De-Fuc Form Of Pa6 (Wo Peptide Linkage) [cytosol]. "De-Fuc Form of Pa6 (W/O Peptide Linkage) Transport, Lysosome to Extracellular", no gene assigned.